Porphyrin and chlorophyll metabolism in an organism or community that the file does not name
Subsystem of iAB965_mfa_version (AJBones/PhD-Models), a genome-scale metabolic model of an organism or community that the file does not name. It holds 42 reactions and 26 genes.

1. ATP:cobinamide Cobeta-adenosyltransferase (CBIAT), EC 2.5.1.17
   ATP + Cobinamide + H+ → Adenosyl cobinamide + Inorganic triphosphate  (cytoplasm)
   Genes: gp_Cbei___ONE____TWO____SIX____THREE__

2. adenosylcobinamide kinase (ACBIPGT2)
   Adenosyl cobinamide + GTP → Adenosyl cobinamide phosphate + GDP + H+  (cytoplasm)
   Genes: gp_Cbei___ONE____TWO____SIX____FOUR__

3. adenosylcobinamide-phosphate guanylyltransferase (ACBIPGT), EC 2.7.7.62
   Adenosyl cobinamide phosphate + GTP + H+ → Adenosine-GDP-cobinamide + Diphosphate  (cytoplasm)
   Genes: gp_Cbei___ONE____TWO____SIX____FOUR__

4. N/A (ADOCBLS), EC 2.7.8.26
   Adenosine-GDP-cobinamide + alpha-Ribazole → Cobamide coenzyme + GMP + H+  (cytoplasm)
   Genes: gp_Cbei___ONE____TWO____SIX____FIVE__

5. adenosylcobinamide kinase (ADOCBIK), EC 2.7.1.156
   Adenosyl cobinamide + ATP → Adenosyl cobinamide phosphate + ADP + H+  (cytoplasm)
   Genes: gp_Cbei___ONE____TWO____SIX____FOUR__

6. precorrin-6A reductase (CPC6R), EC 1.3.1.54
   cobalt-precorrin 6 + H+ + Nicotinamide adenine dinucleotide phosphate - reduced → cobalt-dihydro-precorrin 6 + Nicotinamide adenine dinucleotide phosphate  (cytoplasm)
   Genes: gp_Cbei___ONE____TWO____FIVE____EIGHT__

7. precorrin-6Y C5,15-methyltransferase (CDPC6MT)
   S-Adenosyl-L-methionine + cobalt-dihydro-precorrin 6 → S-Adenosyl-L-homocysteine + Cobalt-precorrin 7  (cytoplasm)
   Genes: gp_Cbei___TWO____THREE____ONE____FOUR__ or gp_Cbei___TWO____THREE____ONE____THREE__

8. cobalt-precorrin-4 methyltransferase (CPC4MT), EC 2.1.1.133
   S-Adenosyl-L-methionine + cobalt-precorrin 4 ⇌ S-Adenosyl-L-homocysteine + cobalt-precorrin 5 + H+  (cytoplasm)
   Genes: gp_Cbei___TWO____THREE____ONE____SIX__

9. precorrin-6Y C5,15-methyltransferase (CPC7MT)
   S-Adenosyl-L-methionine + Cobalt-precorrin 7 → S-Adenosyl-L-homocysteine + CO2 + cobalt-precorrin 8 + H+  (cytoplasm)
   Genes: gp_Cbei___TWO____THREE____ONE____FOUR__ or gp_Cbei___TWO____THREE____ONE____THREE__

10. precorrin-8X methylmutase (CPC8MM), EC 5.4.99.60
   cobalt-precorrin 8 ⇌ Cobyrinate  (cytoplasm)
   Genes: gp_Cbei___TWO____THREE____ONE____ONE__

11. cobyrinic acid a,c-diamide synthase (CYRDAS2)
   2 ATP + Cobyrinate + 2 L-Glutamine + 2 H2O → 2 ADP + Cob(II)yrinate a,c diamide + 2 L-Glutamate + 2 H+ + 2 Phosphate  (cytoplasm)
   Genes: gp_Cbei___TWO____THREE____ONE____ZERO__

12. cob(II)yrinic acid a,c-diamide reductase (CDFOR)
   2 Cob(II)yrinate a,c diamide + Reduced FMN ⇌ 2 Cob(I)yrinate a,c diamide + FMN + 2 H+  (cytoplasm)
   Genes: gp_Cbei___FOUR____ZERO____FOUR____FOUR__

13. ATP:cob(I)yrinic acid-a,c-diamide Cobeta-adenosyltransferase (CYRDAAT), EC 2.5.1.17
   ATP + Cob(I)yrinate a,c diamide + H+ → Adenosyl cobyrinate diamide + Inorganic triphosphate  (cytoplasm)
   Genes: gp_Cbei___ONE____TWO____SIX____THREE__

14. N/A (ADCYRS), EC 6.3.5.10
   Adenosyl cobyrinate diamide + 4 ATP + 4 L-Glutamine + 4 H2O → adenosyl-cobyric acid + 4 ADP + 4 L-Glutamate + 4 H+ + 4 Phosphate  (cytoplasm)
   Genes: gp_Cbei___ZERO____NINE____FOUR____TWO__ or gp_Cbei___ONE____TWO____SEVEN____TWO__

15. adenosylcobyric acid:(R)-1-aminopropan-2-ol ligase (ADP-forming) (ACAAPL)
   adenosyl-cobyric acid + (R)-1-Aminopropan-2-ol + ATP → Adenosyl cobinamide + ADP + 2 H+ + Phosphate  (cytoplasm)
   Genes: gp_Cbei___ONE____TWO____SIX____EIGHT__

16. adenosylcobyric acid:(R)-1-aminopropan-2-yl phosphate ligase (ADCPS2), EC 6.3.1.10
   adenosyl-cobyric acid + D-1-Aminopropan-2-ol O-phosphate + ATP → Adenosyl cobinamide phosphate + ADP + H+ + Phosphate  (cytoplasm)
   Genes: gp_Cbei___ONE____TWO____SIX____EIGHT__

17. (S)-4-Amino-5-oxopentanoate 4,5-aminomutase (G1SAT), EC 5.4.3.8
   5-Amino-4-oxopentanoate ⇌ L-Glutamate 1-semialdehyde  (cytoplasm)
   Genes: gp_Cbei___ONE____TWO____EIGHT____EIGHT__

18. glutamyl-tRNA reductase (GLUTRR), EC 1.2.1.70
   L-Glutamyl-tRNA(Glu) + H+ + Nicotinamide adenine dinucleotide phosphate - reduced → L-Glutamate 1-semialdehyde + Nicotinamide adenine dinucleotide phosphate + tRNA (Glu)  (cytoplasm)
   Genes: gp_Cbei___ONE____TWO____EIGHT____THREE__

19. uroporphyrinogen methyltransferase (PC1MT)
   S-Adenosyl-L-methionine + Precorrin 1 → S-Adenosyl-L-homocysteine + dihydrosirohydrochlorin  (cytoplasm)
   Genes: gp_Cbei___ONE____TWO____EIGHT____SIX__

20. S-adenosyl-L-methionine:precorrin-4 C20-methyltransferase (CPC4MT2)
   S-Adenosyl-L-methionine + dihydrosirohydrochlorin → S-Adenosyl-L-homocysteine + 2 H+ + Precorrin 3A  (cytoplasm)
   Genes: gp_Cbei___TWO____THREE____ONE____FIVE__

21. sirohydrochlorin cobaltochelatase (SHCHCC), EC 4.99.1.3
   Co2+ + dihydrosirohydrochlorin → cobalt-precorrin 2 + 3 H+  (cytoplasm)
   Genes: gp_Cbei___TWO____THREE____ZERO____NINE__

22. cobalt-factor II C20-methyltransferase (CPC2MT), EC 2.1.1.151
   S-Adenosyl-L-methionine + cobalt-precorrin 2 → S-Adenosyl-L-homocysteine + cobalt-precorrin 3 + H+  (cytoplasm)
   Genes: gp_Cbei___TWO____THREE____ONE____FIVE__

23. precorrin-3B C17-methyltransferase (CPC3MT), EC 2.1.1.131
   S-Adenosyl-L-methionine + cobalt-precorrin 3 → S-Adenosyl-L-homocysteine + cobalt-precorrin 4  (cytoplasm)
   Genes: gp_Cbei___ONE____TWO____FIVE____SEVEN__

24. precorrin-2 dehydrogenase (SHCHD2), EC 1.3.1.76
   dihydrosirohydrochlorin + Nicotinamide adenine dinucleotide ⇌ H+ + Nicotinamide adenine dinucleotide - reduced + sirohydrochlorin  (cytoplasm)
   Genes: gp_Cbei___TWO____THREE____ZERO____NINE__

25. sirohydrochlorin cobalt-lyase (SHCHCC2)
   Co2+ + sirohydrochlorin ⇌ Cobalt-sirohydrochlorin + 3 H+  (cytoplasm)
   Genes: gp_Cbei___TWO____THREE____ZERO____NINE__

26. sirohydrochlorin ferrochelatase (SHCHF), EC 4.99.1.4
   Fe2+ + sirohydrochlorin → 3 H+ + Siroheme  (cytoplasm)
   Genes: gp_Cbei___ONE____TWO____EIGHT____FOUR__

27. S-Adenosyl-L-methionine:precorrin-3B C17-methyltransferase (PC3MT)
   S-Adenosyl-L-methionine + Precorrin 3B → S-Adenosyl-L-homocysteine + 2 H+ + Precorrin 4  (cytoplasm)
   Genes: gp_Cbei___ONE____TWO____FIVE____SEVEN__

28. S-adenosyl-L-methionine:precorrin-4 C11 methyltransferase (PC4MT)
   S-Adenosyl-L-methionine + Precorrin 4 → S-Adenosyl-L-homocysteine + 2 H+ + Precorrin 5  (cytoplasm)
   Genes: gp_Cbei___TWO____THREE____ONE____SIX__

29. precorrin-6A synthase (PRCR5MT)
   S-Adenosyl-L-methionine + H2O + Precorrin 5 → Acetate + S-Adenosyl-L-homocysteine + H+ + Precorrin 6X  (cytoplasm)
   Genes: gp_Cbei___TWO____THREE____ONE____FIVE__

30. precorrin-6Y:NADP+ oxidoreductase (PC6R)
   H+ + Nicotinamide adenine dinucleotide phosphate - reduced + Precorrin 6X → Nicotinamide adenine dinucleotide phosphate + Precorrin 6Y  (cytoplasm)
   Genes: gp_Cbei___ONE____TWO____FIVE____EIGHT__

31. precorrin-6 methyltransferase (PC6MT)
   2 S-Adenosyl-L-methionine + Precorrin 6Y → 2 S-Adenosyl-L-homocysteine + CO2 + 2 H+ + Precorrin 8X  (cytoplasm)
   Genes: gp_Cbei___TWO____THREE____ONE____FOUR__ or gp_Cbei___TWO____THREE____ONE____THREE__

32. Precorrin 8X 11,12-methylmutase (PC8MM)
   H+ + Precorrin 8X → Hydrogenobyrinate  (cytoplasm)
   Genes: gp_Cbei___TWO____THREE____ONE____ONE__

33. cobyrinic acid a,c-diamide synthase (HBADS)
   2 ATP + 2 L-Glutamine + 2 H2O + Hydrogenobyrinate → 2 ADP + 2 L-Glutamate + 2 H+ + Hydrogenobyrinate a,c diamide + 2 Phosphate  (cytoplasm)
   Genes: gp_Cbei___TWO____THREE____ONE____ZERO__

34. cobaltochelatase (COCHL), EC 6.6.1.2
   ATP + Co2+ + H2O + Hydrogenobyrinate a,c diamide → ADP + Cob(II)yrinate a,c diamide + 3 H+ + Phosphate  (cytoplasm)
   Genes: gp_Cbei___ONE____TWO____SIX____FIVE__

35. 5-Aminolevulinate hydro-lyase(adding 5-aminolevulinate and (PPBNGS), EC 4.2.1.24
   2 5-Amino-4-oxopentanoate → H+ + 2 H2O + Porphobilinogen  (cytoplasm)
   Genes: gp_Cbei___ONE____TWO____EIGHT____SEVEN__

36. Porphobilinogen ammonia-lyase (polymerizing) (HMBS), EC 2.5.1.61, 4.3.1.8
   H2O + 4 Porphobilinogen → Hydroxymethylbilane + 4 Ammonium  (cytoplasm)
   Genes: gp_Cbei___ONE____TWO____EIGHT____FIVE__

37. Hydroxymethylbilane hydro-lyase(cyclizing) (UPP3S), EC 4.2.1.75
   Hydroxymethylbilane → H2O + Uroporphyrinogen III  (cytoplasm)
   Genes: gp_Cbei___ONE____TWO____EIGHT____SIX__

38. S-Adenosyl-L-methionine:uroporphyrin-III C-methyltransferase (UPP3MT), EC 2.1.1.107
   2 S-Adenosyl-L-methionine + Uroporphyrinogen III → 2 S-Adenosyl-L-homocysteine + dihydrosirohydrochlorin + H+  (cytoplasm)
   Genes: gp_Cbei___ONE____TWO____EIGHT____SIX__

39. Uroporphyrinogen-III carboxy-lyase (UPPDC1), EC 4.1.1.37
   4 H+ + Uroporphyrinogen III → 4 CO2 + Coproporphyrinogen III  (cytoplasm)
   Genes: gp_Cbei___ZERO____SEVEN____ZERO____NINE__

40. coproporphyrinogen-III:S-adenosyl-L-methionine (CPPPGO2), EC 1.3.98.3, 1.3.99.22
   2 S-Adenosyl-L-methionine + Coproporphyrinogen III → 2 CO2 + 2 5-Deoxyadenosine + 2 L-Methionine + Protoporphyrinogen IX  (cytoplasm)
   Genes: gp_Cbei___ZERO____EIGHT____TWO____SEVEN__ or gp_Cbei___ONE____FIVE____FOUR____THREE__

41. L-threonine-O-3-phosphate carboxy-lyase (THRPD)
   H+ + L-Threonine O-3-phosphate → D-1-Aminopropan-2-ol O-phosphate + CO2  (cytoplasm)
   Genes: gp_Cbei___ONE____TWO____SIX____NINE__

42. Uroporphyrinogen I carboxy-lyase (UPPDC2), EC 4.1.1.37
   4 H+ + Uroporphyrinogen I → 4 CO2 + Coproporphyrinogen I  (cytoplasm)
   Genes: gp_Cbei___ZERO____SEVEN____ZERO____NINE__